Histidine metabolism - Streptococcus thermophilus LMG 18311
KEGG pathway stl00340
Organism: Streptococcus thermophilus LMG 18311 (Prokaryotes > Bacteria > Bacilli > Streptococcus)
Genes are placed on KEGG's reference pathway by orthology. The organism may not use every step.
Class: Metabolism > Amino acid metabolism

Reactions:
L-Histidinol phosphate => L-Histidinol. L-Histidinol phosphate + H2O <=> L-Histidinol + Orthophosphate (R03013, EC 3.1.3.15). Catalysed by histidinol-phosphatase (PHP family): hisK (stu1232).
L-Histidine => Urocanate. L-Histidine <=> Urocanate + Ammonia (R01168, EC 4.3.1.3). Catalysed by histidine ammonia-lyase: hutH (stu1313).
Urocanate => 4-Imidazolone-5-propanoate. 4-Imidazolone-5-propanoate <=> Urocanate + H2O (R02914, EC 4.2.1.49). Catalysed by urocanate hydratase: hutU (stu1315).
